L-ascorbate degradation I (bacterial, anaerobic) in an organism or community that the file does not name
Subsystem of ec042 (PaulineGHG/aucomana), a genome-scale metabolic model of an organism or community that the file does not name. It holds 5 reactions and 54 genes.

1. L-ascorbate transport via PEP:Pyr PTS (RXN0-2461)
   an [HPr protein]-Nπ-phospho-L-histidine [cytosol] + L-ascorbate [extracellular] -> L-ascorbate 6-phosphate [cytosol] + an [HPr]-L-histidine [cytosol]
   Genes: (EC042_4324) or (EC042_1903) or (EC042_2606) or (EC042_2402) or (EC042_2897) or (EC042_4387) or (EC042_3764) or (EC042_2325) or (EC042_2605) or (EC042_2326) or (EC042_2400) or (EC042_2638) or (EC042_2895) or (EC042_3765) or (EC042_4323) or (EC042_1983) or (EC042_3142) or (EC042_3434) or (EC042_3494) or (EC042_1789) or (EC042_3141) or (EC042_3432) or (EC042_1171) or (EC042_3424) or (EC042_3433) or (EC042_0707) or (EC042_0128) or (EC042_3427) or (EC042_2625) or (EC042_3763) or (EC042_1902) or (EC042_2896) or (EC042_2908) or (EC042_4325) or (EC042_2626) or (EC042_3906) or (EC042_4328) or (EC042_2324) or (EC042_1982) or (EC042_1901) or (EC042_1984) or (EC042_2602) or (EC042_4039) or (EC042_0380) or (EC042_4676) or (EC042_4675) or (EC042_2624) or (EC042_4718)

2. L-ascorbate 6-phosphate lactonase (RXN0-5214)
   L-ascorbate 6-phosphate + H2O -> 3-dehydro-L-gulonate 6-phosphate  (cytosol)
   Genes: predicted_EcHS_A4436_vs_FN554766.1;predicted_LF82_2378_vs_FN554766.1;predicted_UTI89_C4792_vs_FN554766.1;predicted_ECIAI1_4425_vs_FN554766.1

3. 3-keto-L-gulonate-6-phosphate decarboxylase (RXN0-705)
   H+ + 3-dehydro-L-gulonate 6-phosphate -> L-xylulose 5-phosphate + CO2  (cytosol)
   Genes: EC042_3887

4. putative L-ribulose-5-phosphate 3-epimerase (LXULRU5P-RXN)
   L-xylulose 5-phosphate -> L-ribulose 5-phosphate  (cytosol)
   Genes: EC042_3888

5. L-ribulose-5-phosphate 4-epimerase (L-ascorbate utilization protein F) (RIBULPEPIM-RXN)
   L-ribulose 5-phosphate <-> D-xylulose 5-phosphate  (cytosol)
   Genes: (EC042_3889) or (EC042_4680) or (EC042_0064)

Genes: EC042_3888, EC042_3889, EC042_4680, EC042_0064, EC042_4324, EC042_1903, EC042_2606, EC042_2402, EC042_2897, EC042_4387, EC042_3764, EC042_2325, EC042_2605, EC042_2326, EC042_2400, EC042_2638, EC042_2895, EC042_3765, EC042_4323, EC042_1983, EC042_3142, EC042_3434, EC042_3494, EC042_1789, EC042_3141, EC042_3432, EC042_1171, EC042_3424, EC042_3433, EC042_0707, EC042_0128, EC042_3427, EC042_2625, EC042_3763, EC042_1902, EC042_2896, EC042_2908, EC042_4325, EC042_2626, EC042_3906, EC042_4328, EC042_2324, EC042_1982, EC042_1901, EC042_1984, EC042_2602, EC042_4039, EC042_0380, EC042_4676, EC042_4675, EC042_2624, EC042_4718, predicted_EcHS_A4436_vs_FN554766.1;predicted_LF82_2378_vs_FN554766.1;predicted_UTI89_C4792_vs_FN554766.1;predicted_ECIAI1_4425_vs_FN554766.1, EC042_3887